AGORA2 Escherichia coli 1 2264: Transport, periplasmatic (part 5 of 6)
Organism: Escherichia coli 1 2264
1159 reactions.

reaction | equation | compartment | EC | gene rule | PMID
Menaquinone 8 diffusion extracellular to periplasm | Menaquinone 8 [extracellular space] <-> Menaquinone 8 [periplasm] | several | - | - | -
Mn2+ diffusion extracellular to periplasm | Mn2+ [extracellular space] <-> Mn2+ [periplasm] | several | - | - | -
manganese transport in via proton symport, periplasmatic | H+ [periplasm] + Mn2+ [periplasm] -> H+ [cytosol] + Mn2+ [cytosol] | several | - | - | -
D-Mannitol diffusion extracellular to periplasm | D-Mannitol [extracellular space] <-> D-Mannitol [periplasm] | several | - | - | -
mannitol transport via PEP:Pyr PTS, periplasmatic | D-Mannitol [periplasm] + Phosphoenolpyruvate [cytosol] -> D-Mannitol 1-phosphate [cytosol] + Pyruvate [cytosol] | several | - | - | -
3-(n-Morpholino)Propanesulfonic Acid diffusion extracellular to periplasm | 3-(n-Morpholino)Propanesulfonic Acid [extracellular space] <-> 3-(n-Morpholino)Propanesulfonic Acid [periplasm] | several | - | - | -
MOPS transport via ABC system, periplasmatic | ATP [cytosol] + H2O [cytosol] + 3-(n-Morpholino)Propanesulfonic Acid [periplasm] -> ADP [cytosol] + H+ [cytosol] + 3-(n-Morpholino)Propanesulfonic Acid [cytosol] + phosphate [cytosol] | several | - | - | -
Menaquinone 7 secretion, periplasmatic | Menaquinone 7 [cytosol] -> Menaquinone 7 [periplasm] | several | - | - | -
Menaquinone 7 diffusion extracellular to periplasm | Menaquinone 7 [extracellular space] <-> Menaquinone 7 [periplasm] | several | - | - | -
Morphine 3-Glucuronide diffusion extracellular to periplasm | Morphine 3-Glucuronide [extracellular space] <-> Morphine 3-Glucuronide [periplasm] | several | - | - | -
Glucuronate transport in via proton symport Morphine 3-Glucuronide, periplasmatic | H+ [periplasm] + Morphine 3-Glucuronide [periplasm] -> H+ [cytosol] + Morphine 3-Glucuronide [cytosol] | several | - | - | -
Morphine 6-Glucuronide diffusion extracellular to periplasm | Morphine 6-Glucuronide [extracellular space] <-> Morphine 6-Glucuronide [periplasm] | several | - | - | -
Glucuronate transport in via proton symport Morphine 6-Glucuronide, periplasmatic | H+ [periplasm] + Morphine 6-Glucuronide [periplasm] -> H+ [cytosol] + Morphine 6-Glucuronide [cytosol] | several | - | - | -
beta-glucuronidase reaction product export Morphine, periplasmatic | Morphine [cytosol] -> Morphine [periplasm] | several | - | - | -
Morphine diffusion extracellular to periplasm | Morphine [extracellular space] <-> Morphine [periplasm] | several | - | - | -
methanesulfonate diffusion extracellular to periplasm | methanesulfonate [extracellular space] <-> methanesulfonate [periplasm] | several | - | - | -
methanesulfonate transport via ABC system (periplasm), periplasmatic | ATP [cytosol] + H2O [cytosol] + methanesulfonate [periplasm] -> ADP [cytosol] + H+ [cytosol] + methanesulfonate [cytosol] + phosphate [cytosol] | several | - | - | -
Transport of Thf, Extracellular , periplasmatic | 5-Methyltetrahydrofolate [cytosol] -> 5-Methyltetrahydrofolate [periplasm] | several | - | - | -
Metronidazole Beta-D-Glucuronide diffusion extracellular to periplasm | Metronidazole Beta-D-Glucuronide [extracellular space] <-> Metronidazole Beta-D-Glucuronide [periplasm] | several | - | - | -
Glucuronate transport in via proton symport Metronidazole Beta-D-Glucuronide, periplasmatic | H+ [periplasm] + Metronidazole Beta-D-Glucuronide [periplasm] -> H+ [cytosol] + Metronidazole Beta-D-Glucuronide [cytosol] | several | - | - | -
beta-glucuronidase reaction product export Metronidazole, periplasmatic | Metronidazole [cytosol] -> Metronidazole [periplasm] | several | - | - | -
Metronidazole diffusion extracellular to periplasm | Metronidazole [extracellular space] <-> Metronidazole [periplasm] | several | - | - | -
Sodium diffusion extracellular to periplasm | Sodium [extracellular space] <-> Sodium [periplasm] | several | - | - | -
Nicotinic acid transport by proton symport reversible, periplasmatic | H+ [cytosol] + Nicotinate [cytosol] <-> H+ [periplasm] + Nicotinate [periplasm] | several | - | - | -
Nicotinate diffusion extracellular to periplasm | Nicotinate [extracellular space] <-> Nicotinate [periplasm] | several | - | - | -
Sodium Proton Antiporter (H:Na Is 1:1), periplasmatic | H+ [periplasm] + Sodium [cytosol] <-> H+ [cytosol] + Sodium [periplasm] | several | - | - | -
Nicotinamide transport by proton symport reversible, periplasmatic | H+ [cytosol] + Nicotinamide [cytosol] <-> H+ [periplasm] + Nicotinamide [periplasm] | several | - | - | -
Nicotinamide diffusion extracellular to periplasm | Nicotinamide [extracellular space] <-> Nicotinamide [periplasm] | several | - | - | -
Nitrosochloramphenicol diffusion extracellular to periplasm | Nitrosochloramphenicol [extracellular space] <-> Nitrosochloramphenicol [periplasm] | several | - | - | -
Transport of Ammonium ion, periplasmatic | Ammonium [periplasm] <-> Ammonium [cytosol] | several | - | - | -
Ammonium diffusion extracellular to periplasm | Ammonium [extracellular space] <-> Ammonium [periplasm] | several | - | - | -
NMN diffusion extracellular to periplasm | NMN [extracellular space] <-> NMN [periplasm] | several | - | - | -
NMN permease, periplasmatic | NMN [periplasm] -> NMN [cytosol] | several | - | - | -
Nitrite diffusion extracellular to periplasm | Nitrite [extracellular space] <-> Nitrite [periplasm] | several | - | - | -
nitrite transport in via proton symport, irreversible, periplasmatic | H+ [periplasm] + Nitrite [periplasm] -> H+ [cytosol] + Nitrite [cytosol] | several | - | - | -
nitrate transport in via nitrite antiport, periplasmatic | Nitrite [cytosol] + Nitrate [periplasm] -> Nitrite [periplasm] + Nitrate [cytosol] | several | - | - | -
Nitrate diffusion extracellular to periplasm | Nitrate [extracellular space] <-> Nitrate [periplasm] | several | - | - | -
nitrate transport via ABC system, periplasmatic | ATP [cytosol] + H2O [cytosol] + Nitrate [periplasm] -> ADP [cytosol] + H+ [cytosol] + Nitrate [cytosol] + phosphate [cytosol] | several | 3.6.3.26 | - | -
nitrate transport in via proton symport, periplasmatic | H+ [periplasm] + Nitrate [periplasm] -> H+ [cytosol] + Nitrate [cytosol] | several | - | - | -
Nisoldipine (M5) Glucuronide diffusion extracellular to periplasm | Nisoldipine (M5) Glucuronide [extracellular space] <-> Nisoldipine (M5) Glucuronide [periplasm] | several | - | - | -
Glucuronate transport in via proton symport Nisoldipine (M5) Glucuronide, periplasmatic | H+ [periplasm] + Nisoldipine (M5) Glucuronide [periplasm] -> H+ [cytosol] + Nisoldipine (M5) Glucuronide [cytosol] | several | - | - | -
beta-glucuronidase reaction product export Nisoldipine (M5), periplasmatic | Nisoldipine (M5) [cytosol] -> Nisoldipine (M5) [periplasm] | several | - | - | -
Nisoldipine (M5) diffusion extracellular to periplasm | Nisoldipine (M5) [extracellular space] <-> Nisoldipine (M5) [periplasm] | several | - | - | -
Norverapamil Glucuronide diffusion extracellular to periplasm | Norverapamil Glucuronide [extracellular space] <-> Norverapamil Glucuronide [periplasm] | several | - | - | -
Glucuronate transport in via proton symport Norverapamil Glucuronide, periplasmatic | H+ [periplasm] + Norverapamil Glucuronide [periplasm] -> H+ [cytosol] + Norverapamil Glucuronide [cytosol] | several | - | - | -
Norverapamil diffusion extracellular to periplasm | Norverapamil [extracellular space] <-> Norverapamil [periplasm] | several | - | - | -
Nitrazepam, Benzalin, Neozepam diffusion extracellular to periplasm | Nitrazepam, Benzalin, Neozepam [extracellular space] <-> Nitrazepam, Benzalin, Neozepam [periplasm] | several | - | - | -
N-Hydroxylated Phenacetin Glucuronide diffusion extracellular to periplasm | N-Hydroxylated Phenacetin Glucuronide [extracellular space] <-> N-Hydroxylated Phenacetin Glucuronide [periplasm] | several | - | - | -
Glucuronate transport in via proton symport N-Hydroxylated Phenacetin Glucuronide, periplasmatic | N-Hydroxylated Phenacetin Glucuronide [periplasm] + H+ [periplasm] -> N-Hydroxylated Phenacetin Glucuronide [cytosol] + H+ [cytosol] | several | - | - | -
beta-glucuronidase reaction product export N-Hydroxylated Phenacetin, periplasmatic | N-Hydroxylated Phenacetin [cytosol] -> N-Hydroxylated Phenacetin [periplasm] | several | - | - | -
N-Hydroxylated Phenacetin diffusion extracellular to periplasm | N-Hydroxylated Phenacetin [extracellular space] <-> N-Hydroxylated Phenacetin [periplasm] | several | - | - | -
O2 transport in via diffusion, periplasmatic | O2 [periplasm] -> O2 [cytosol] | several | - | - | -
O2 diffusion extracellular to periplasm | O2 [extracellular space] <-> O2 [periplasm] | several | - | - | -
octadecanoate (n-C18:0) diffusion extracellular to periplasm | octadecanoate (n-C18:0) [extracellular space] <-> octadecanoate (n-C18:0) [periplasm] | several | - | - | -
Octadecanoate transport via proton symport, periplasmatic | H+ [periplasm] + octadecanoate (n-C18:0) [periplasm] -> H+ [cytosol] + octadecanoate (n-C18:0) [cytosol] | several | - | - | -
O-Desmethylepigalantamine Glucuronide diffusion extracellular to periplasm | O-Desmethylepigalantamine Glucuronide [extracellular space] <-> O-Desmethylepigalantamine Glucuronide [periplasm] | several | - | - | -
Glucuronate transport in via proton symport O-Desmethylepigalantamine Glucuronide, periplasmatic | H+ [periplasm] + O-Desmethylepigalantamine Glucuronide [periplasm] -> H+ [cytosol] + O-Desmethylepigalantamine Glucuronide [cytosol] | several | - | - | -
beta-glucuronidase reaction product export O-Desmethylepigalantamine, periplasmatic | O-Desmethylepigalantamine [cytosol] -> O-Desmethylepigalantamine [periplasm] | several | - | - | -
O-Desmethylepigalantamine diffusion extracellular to periplasm | O-Desmethylepigalantamine [extracellular space] <-> O-Desmethylepigalantamine [periplasm] | several | - | - | -
O-Desmethylgalantamine Glucuronide diffusion extracellular to periplasm | O-Desmethylgalantamine Glucuronide [extracellular space] <-> O-Desmethylgalantamine Glucuronide [periplasm] | several | - | - | -
Glucuronate transport in via proton symport O-Desmethylgalantamine Glucuronide, periplasmatic | H+ [periplasm] + O-Desmethylgalantamine Glucuronide [periplasm] -> H+ [cytosol] + O-Desmethylgalantamine Glucuronide [cytosol] | several | - | - | -
beta-glucuronidase reaction product export O-Desmethylgalantamine, periplasmatic | O-Desmethylgalantamine [cytosol] -> O-Desmethylgalantamine [periplasm] | several | - | - | -
O-Desmethylgalantamine diffusion extracellular to periplasm | O-Desmethylgalantamine [extracellular space] <-> O-Desmethylgalantamine [periplasm] | several | - | - | -
Etravarine Monohydroxylated Glucuronide (M7) diffusion extracellular to periplasm | Etravarine Monohydroxylated Glucuronide (M7) [extracellular space] <-> Etravarine Monohydroxylated Glucuronide (M7) [periplasm] | several | - | - | -
Glucuronate transport in via proton symport Etravarine Monohydroxylated Glucuronide (M7), periplasmatic | H+ [periplasm] + Etravarine Monohydroxylated Glucuronide (M7) [periplasm] -> H+ [cytosol] + Etravarine Monohydroxylated Glucuronide (M7) [cytosol] | several | - | - | -
beta-glucuronidase reaction product export Etravarine Monohydroxylated (M1  M2  M3), periplasmatic | Etravarine Monohydroxylated (M1, M2, M3) [cytosol] -> Etravarine Monohydroxylated (M1, M2, M3) [periplasm] | several | - | - | -
Etravarine Monohydroxylated (M1, M2, M3) diffusion extracellular to periplasm | Etravarine Monohydroxylated (M1, M2, M3) [extracellular space] <-> Etravarine Monohydroxylated (M1, M2, M3) [periplasm] | several | - | - | -
Phenobarbital O-Glucuronide diffusion extracellular to periplasm | Phenobarbital O-Glucuronide [extracellular space] <-> Phenobarbital O-Glucuronide [periplasm] | several | - | - | -
Glucuronate transport in via proton symport Phenobarbital O-Glucuronide, periplasmatic | H+ [periplasm] + Phenobarbital O-Glucuronide [periplasm] -> H+ [cytosol] + Phenobarbital O-Glucuronide [cytosol] | several | - | - | -
beta-glucuronidase reaction product export P-Hydroxyphenobarbital, periplasmatic | P-Hydroxyphenobarbital [cytosol] -> P-Hydroxyphenobarbital [periplasm] | several | - | - | -
P-Hydroxyphenobarbital diffusion extracellular to periplasm | P-Hydroxyphenobarbital [extracellular space] <-> P-Hydroxyphenobarbital [periplasm] | several | - | - | -
Oxalate secretion by diffusion, periplasmatic | oxalate(2-) [cytosol] -> oxalate(2-) [periplasm] | several | - | - | -
oxalate(2-) diffusion extracellular to periplasm | oxalate(2-) [extracellular space] <-> oxalate(2-) [periplasm] | several | - | - | -
phenylacetate diffusion extracellular to periplasm | phenylacetate [extracellular space] <-> phenylacetate [periplasm] | several | - | - | -
phenylacetate transport in via proton symporter, periplasmatic | H+ [periplasm] + phenylacetate [periplasm] <-> H+ [cytosol] + phenylacetate [cytosol] | several | - | - | -
Lead diffusion extracellular to periplasm | Lead [extracellular space] <-> Lead [periplasm] | several | - | - | -
Lead (Pb+2) ABC transporter, periplasmatic | ATP [cytosol] + H2O [cytosol] + Lead [cytosol] -> ADP [cytosol] + H+ [cytosol] + Lead [periplasm] + phosphate [cytosol] | several | - | - | -
p-Cresol diffusion extracellular to periplasm | p-Cresol [extracellular space] <-> p-Cresol [periplasm] | several | - | - | -
p-cresol transport via proton symport, periplasmatic | H+ [periplasm] + p-Cresol [periplasm] <-> H+ [cytosol] + p-Cresol [cytosol] | several | - | - | -
Protoheme diffusion extracellular to periplasm | Protoheme [extracellular space] <-> Protoheme [periplasm] | several | - | - | -
Heme transport via ABC system, periplasmatic | ATP [cytosol] + H2O [cytosol] + Protoheme [periplasm] -> ADP [cytosol] + H+ [cytosol] + Protoheme [cytosol] + phosphate [cytosol] | several | - | - | -
L-phenylalanine diffusion extracellular to periplasm | L-phenylalanine [extracellular space] <-> L-phenylalanine [periplasm] | several | - | - | -
L-phenylalanine transport via proton symport, periplasmatic | H+ [periplasm] + L-phenylalanine [periplasm] -> H+ [cytosol] + L-phenylalanine [cytosol] | several | - | - | -
Transport of L-Phenylalanine  via Diffusion, periplasmatic | L-phenylalanine [periplasm] <-> L-phenylalanine [cytosol] | several | - | - | -
3-(3-Hydroxyphenyl)Propionate Glucuronide diffusion extracellular to periplasm | 3-(3-Hydroxyphenyl)Propionate Glucuronide [extracellular space] <-> 3-(3-Hydroxyphenyl)Propionate Glucuronide [periplasm] | several | - | - | -
Glucuronate transport in via proton symport 3-(3-Hydroxyphenyl)Propionate Glucuronide, periplasmatic | H+ [periplasm] + 3-(3-Hydroxyphenyl)Propionate Glucuronide [periplasm] -> H+ [cytosol] + 3-(3-Hydroxyphenyl)Propionate Glucuronide [cytosol] | several | - | - | -
beta-glucuronidase reaction product export 3-(3-hydroxyphenyl)propionate, periplasmatic | p-hydroxyphenylpropionic acid [cytosol] -> p-hydroxyphenylpropionic acid [periplasm] | several | - | - | -
p-hydroxyphenylpropionic acid diffusion extracellular to periplasm | p-hydroxyphenylpropionic acid [extracellular space] <-> p-hydroxyphenylpropionic acid [periplasm] | several | - | - | -
Phenacetin Glucuronide diffusion extracellular to periplasm | Phenacetin Glucuronide [extracellular space] <-> Phenacetin Glucuronide [periplasm] | several | - | - | -
Glucuronate transport in via proton symport Phenacetin Glucuronide, periplasmatic | H+ [periplasm] + Phenacetin Glucuronide [periplasm] -> H+ [cytosol] + Phenacetin Glucuronide [cytosol] | several | - | - | -
Pimelate diffusion extracellular to periplasm | Pimelate [extracellular space] <-> Pimelate [periplasm] | several | - | - | -
pimelate transport via diffusion, reversible, periplasmatic | Pimelate [periplasm] <-> Pimelate [cytosol] | several | - | - | -
phosphate transport via ABC system, periplasmatic | ATP [cytosol] + H2O [cytosol] + phosphate [periplasm] -> ADP [cytosol] + H+ [cytosol] + 2 phosphate [cytosol] | several | - | - | -
PIt6b irreversible, periplasmatic | H+ [periplasm] + phosphate [periplasm] -> H+ [cytosol] + phosphate [cytosol] | several | - | - | -
PIt7ir, periplasmatic | 3 Sodium [periplasm] + phosphate [periplasm] -> 3 Sodium [cytosol] + phosphate [cytosol] | several | - | - | -
hydrogenphosphate diffusion extracellular to periplasm | phosphate [extracellular space] <-> phosphate [periplasm] | several | - | - | -
(R)-Pantothenate diffusion extracellular to periplasm | (R)-Pantothenate [extracellular space] <-> (R)-Pantothenate [periplasm] | several | - | - | -
Pantothenate sodium symporter, periplasmatic | Sodium [periplasm] + (R)-Pantothenate [periplasm] -> Sodium [cytosol] + (R)-Pantothenate [cytosol] | several | - | - | -
Propionate transport via proton symport reversible, periplasmatic | H+ [cytosol] + Propionate [cytosol] <-> H+ [periplasm] + Propionate [periplasm] | several | - | - | -
propionate diffusion extracellular to periplasm | Propionate [extracellular space] <-> Propionate [periplasm] | several | - | - | -
Diphosphate exporter, periplasmatic | Diphosphate [cytosol] -> Diphosphate [periplasm] | several | - | - | -
Diphosphate diffusion extracellular to periplasm | Diphosphate [extracellular space] <-> Diphosphate [periplasm] | several | - | - | -
Phenylpropanoate diffusion extracellular to periplasm | Phenylpropanoate [extracellular space] <-> Phenylpropanoate [periplasm] | several | - | - | -
3-phenylpropionate transport via proton symport, reversible, periplasmatic | H+ [periplasm] + Phenylpropanoate [periplasm] <-> H+ [cytosol] + Phenylpropanoate [cytosol] | several | - | - | -
Probenecid Acyl Beta-D-Glucuronide diffusion extracellular to periplasm | Probenecid Acyl Beta-D-Glucuronide [extracellular space] <-> Probenecid Acyl Beta-D-Glucuronide [periplasm] | several | - | - | -
Glucuronate transport in via proton symport Probenecid Acyl Beta-D-Glucuronide, periplasmatic | H+ [periplasm] + Probenecid Acyl Beta-D-Glucuronide [periplasm] -> H+ [cytosol] + Probenecid Acyl Beta-D-Glucuronide [cytosol] | several | - | - | -
beta-glucuronidase reaction product export Probenecid, periplasmatic | Probenecid [cytosol] -> Probenecid [periplasm] | several | - | - | -
Probenecid diffusion extracellular to periplasm | Probenecid [extracellular space] <-> Probenecid [periplasm] | several | - | - | -
Prontosil Glucuronide diffusion extracellular to periplasm | Prontosil Glucuronide [extracellular space] <-> Prontosil Glucuronide [periplasm] | several | - | - | -
Glucuronate transport in via proton symport Prontosil Glucuronide, periplasmatic | H+ [periplasm] + Prontosil Glucuronide [periplasm] -> H+ [cytosol] + Prontosil Glucuronide [cytosol] | several | - | - | -
beta-glucuronidase reaction product export Prontosil, periplasmatic | Prontosil [cytosol] -> Prontosil [periplasm] | several | - | - | -
Prontosil diffusion extracellular to periplasm | Prontosil [extracellular space] <-> Prontosil [periplasm] | several | - | - | -
Propranolol Glucuronide diffusion extracellular to periplasm | Propranolol Glucuronide [extracellular space] <-> Propranolol Glucuronide [periplasm] | several | - | - | -
Glucuronate transport in via proton symport Propranolol Glucuronide, periplasmatic | H+ [periplasm] + Propranolol Glucuronide [periplasm] -> H+ [cytosol] + Propranolol Glucuronide [cytosol] | several | - | - | -
beta-glucuronidase reaction product export Propranolol, periplasmatic | Propranolol [cytosol] -> Propranolol [periplasm] | several | - | - | -
Propranolol diffusion extracellular to periplasm | Propranolol [extracellular space] <-> Propranolol [periplasm] | several | - | - | -
L-proline diffusion extracellular to periplasm | L-proline [extracellular space] <-> L-proline [periplasm] | several | - | - | -
Transport of Proline via Pat4, periplasmatic | L-proline [periplasm] <-> L-proline [cytosol] | several | - | - | -
L-proline transport via ABC system, periplasmatic | ATP [cytosol] + H2O [cytosol] + L-proline [periplasm] -> ADP [cytosol] + H+ [cytosol] + phosphate [cytosol] + L-proline [cytosol] | several | - | - | -
L proline transport in via proton symport, periplasmatic | H+ [periplasm] + L-proline [periplasm] -> H+ [cytosol] + L-proline [cytosol] | several | - | - | -
Na+/Proline-L Symporter, periplasmatic | Sodium [periplasm] + L-proline [periplasm] -> Sodium [cytosol] + L-proline [cytosol] | several | - | - | -
Paroxetine Mii Glucuronide diffusion extracellular to periplasm | Paroxetine Mii Glucuronide [extracellular space] <-> Paroxetine Mii Glucuronide [periplasm] | several | - | - | -
Glucuronate transport in via proton symport Paroxetine Mii Glucuronide, periplasmatic | H+ [periplasm] + Paroxetine Mii Glucuronide [periplasm] -> H+ [cytosol] + Paroxetine Mii Glucuronide [cytosol] | several | - | - | -
beta-glucuronidase reaction product export Paroxetine Mii, periplasmatic | Paroxetine Mii [cytosol] -> Paroxetine Mii [periplasm] | several | - | - | -
Paroxetine Mii diffusion extracellular to periplasm | Paroxetine Mii [extracellular space] <-> Paroxetine Mii [periplasm] | several | - | - | -
Paroxetine Mi Glucuronide diffusion extracellular to periplasm | Paroxetine Mi Glucuronide [extracellular space] <-> Paroxetine Mi Glucuronide [periplasm] | several | - | - | -
Glucuronate transport in via proton symport Paroxetine Mi Glucuronide, periplasmatic | H+ [periplasm] + Paroxetine Mi Glucuronide [periplasm] -> H+ [cytosol] + Paroxetine Mi Glucuronide [cytosol] | several | - | - | -
beta-glucuronidase reaction product export Paroxetine Mi, periplasmatic | Paroxetine Mi [cytosol] -> Paroxetine Mi [periplasm] | several | - | - | -
Paroxetine Mi diffusion extracellular to periplasm | Paroxetine Mi [extracellular space] <-> Paroxetine Mi [periplasm] | several | - | - | -
pitavastatin-glucuronide diffusion extracellular to periplasm | pitavastatin-glucuronide [extracellular space] <-> pitavastatin-glucuronide [periplasm] | several | - | - | -
Glucuronate transport in via proton symport pitavastatin-glucuronide, periplasmatic | H+ [periplasm] + pitavastatin-glucuronide [periplasm] -> H+ [cytosol] + pitavastatin-glucuronide [cytosol] | several | - | - | -
beta-glucuronidase reaction product export pitavastatin, periplasmatic | pitavastatin [cytosol] -> pitavastatin [periplasm] | several | - | - | -
pitavastatin diffusion extracellular to periplasm | pitavastatin [extracellular space] <-> pitavastatin [periplasm] | several | - | - | -
pravastatin glucuronide diffusion extracellular to periplasm | pravastatin glucuronide [extracellular space] <-> pravastatin glucuronide [periplasm] | several | - | - | -
Glucuronate transport in via proton symport pravastatin glucuronide, periplasmatic | H+ [periplasm] + pravastatin glucuronide [periplasm] -> H+ [cytosol] + pravastatin glucuronide [cytosol] | several | - | - | -
beta-glucuronidase reaction product export pravastatin, periplasmatic | pravastatin [cytosol] -> pravastatin [periplasm] | several | - | - | -
pravastatin diffusion extracellular to periplasm | pravastatin [extracellular space] <-> pravastatin [periplasm] | several | - | - | -
Pyridoxamine diffusion extracellular to periplasm | Pyridoxamine [extracellular space] <-> Pyridoxamine [periplasm] | several | - | - | -
Pyridoxamine transport via ECF transporter, periplasmatic | ATP [cytosol] + H2O [cytosol] + Pyridoxamine [periplasm] -> ADP [cytosol] + H+ [cytosol] + phosphate [cytosol] + Pyridoxamine [cytosol] | several | - | - | -
Pyridoxine diffusion extracellular to periplasm | Pyridoxine [extracellular space] <-> Pyridoxine [periplasm] | several | - | - | -
Pyridoxine transport via ECF transporter, periplasmatic | ATP [cytosol] + H2O [cytosol] + Pyridoxine [periplasm] -> ADP [cytosol] + H+ [cytosol] + phosphate [cytosol] + Pyridoxine [cytosol] | several | - | - | -
Pyridoxal diffusion extracellular to periplasm | Pyridoxal [extracellular space] <-> Pyridoxal [periplasm] | several | - | - | -
Pyridoxal transport via ECF transporter, periplasmatic | ATP [cytosol] + H2O [cytosol] + Pyridoxal [periplasm] -> ADP [cytosol] + H+ [cytosol] + phosphate [cytosol] + Pyridoxal [cytosol] | several | - | - | -
Lactam N-Glucuronide Of R406 diffusion extracellular to periplasm | Lactam N-Glucuronide Of R406 [extracellular space] <-> Lactam N-Glucuronide Of R406 [periplasm] | several | - | - | -
Glucuronate transport in via proton symport Lactam N-Glucuronide Of R406, periplasmatic | H+ [periplasm] + Lactam N-Glucuronide Of R406 [periplasm] -> H+ [cytosol] + Lactam N-Glucuronide Of R406 [cytosol] | several | - | - | -
beta-glucuronidase reaction product export R406, periplasmatic | R406 [cytosol] -> R406 [periplasm] | several | - | - | -
R406 diffusion extracellular to periplasm | R406 [extracellular space] <-> R406 [periplasm] | several | - | - | -
Glucuronide R529 diffusion extracellular to periplasm | Glucuronide R529 [extracellular space] <-> Glucuronide R529 [periplasm] | several | - | - | -
Glucuronate transport in via proton symport Glucuronide R529, periplasmatic | H+ [periplasm] + Glucuronide R529 [periplasm] -> H+ [cytosol] + Glucuronide R529 [cytosol] | several | - | - | -
beta-glucuronidase reaction product export R529, periplasmatic | R529 [cytosol] -> R529 [periplasm] | several | - | - | -
R529 diffusion extracellular to periplasm | R529 [extracellular space] <-> R529 [periplasm] | several | - | - | -
R788 (Fostamatinib) diffusion extracellular to periplasm | R788 (Fostamatinib) [extracellular space] <-> R788 (Fostamatinib) [periplasm] | several | - | - | -
regorafenib-N-?î?Ö-glucuronide diffusion extracellular to periplasm | regorafenib-N-ß-glucuronide [extracellular space] <-> regorafenib-N-ß-glucuronide [periplasm] | several | - | - | -
Glucuronate transport in via proton symport regorafenib-glucuronide, periplasmatic | H+ [periplasm] + regorafenib-N-ß-glucuronide [periplasm] -> H+ [cytosol] + regorafenib-N-ß-glucuronide [cytosol] | several | - | - | -
beta-glucuronidase reaction product export regorafenib, periplasmatic | Regorafenib [cytosol] -> Regorafenib [periplasm] | several | - | - | -
Regorafenib diffusion extracellular to periplasm | Regorafenib [extracellular space] <-> Regorafenib [periplasm] | several | - | - | -
Repaglinide Acyl-Beta-D-Glucuronide diffusion extracellular to periplasm | Repaglinide Acyl-Beta-D-Glucuronide [extracellular space] <-> Repaglinide Acyl-Beta-D-Glucuronide [periplasm] | several | - | - | -
Glucuronate transport in via proton symport Repaglinide Acyl-Beta-D-Glucuronide, periplasmatic | H+ [periplasm] + Repaglinide Acyl-Beta-D-Glucuronide [periplasm] -> H+ [cytosol] + Repaglinide Acyl-Beta-D-Glucuronide [cytosol] | several | - | - | -
beta-glucuronidase reaction product export Repaglinide, periplasmatic | Repaglinide [cytosol] -> Repaglinide [periplasm] | several | - | - | -
Repaglinide diffusion extracellular to periplasm | Repaglinide [extracellular space] <-> Repaglinide [periplasm] | several | - | - | -
Riboflavin diffusion extracellular to periplasm | Riboflavin [extracellular space] <-> Riboflavin [periplasm] | several | - | - | -
riboflavin transport in via proton symport reversible, periplasmatic | H+ [periplasm] + Riboflavin [periplasm] <-> H+ [cytosol] + Riboflavin [cytosol] | several | - | - | -
D-ribose diffusion extracellular to periplasm | D-ribose [extracellular space] <-> D-ribose [periplasm] | several | - | - | -
D-ribose transport via ABC system, periplasmatic | ATP [cytosol] + H2O [cytosol] + D-ribose [periplasm] -> ADP [cytosol] + H+ [cytosol] + phosphate [cytosol] + D-ribose [cytosol] | several | 3.6.3.17 | - | -
D-ribose transport out via ABC system, periplasmatic | ATP [cytosol] + H2O [cytosol] + D-ribose [cytosol] -> ADP [cytosol] + H+ [cytosol] + phosphate [cytosol] + D-ribose [periplasm] | several | - | - | -
L-Rhamnose diffusion extracellular to periplasm | L-Rhamnose [extracellular space] <-> L-Rhamnose [periplasm] | several | - | - | -
L-rhamnose transport via proton symport, periplasmatic | H+ [periplasm] + L-Rhamnose [periplasm] <-> H+ [cytosol] + L-Rhamnose [cytosol] | several | - | - | -
SKF 104557 Carbamyl Glucuronide diffusion extracellular to periplasm | SKF 104557 Carbamyl Glucuronide [extracellular space] <-> SKF 104557 Carbamyl Glucuronide [periplasm] | several | - | - | -
Glucuronate transport in via proton symport SKF 104557 Carbamyl Glucuronide, periplasmatic | H+ [periplasm] + SKF 104557 Carbamyl Glucuronide [periplasm] -> H+ [cytosol] + SKF 104557 Carbamyl Glucuronide [cytosol] | several | - | - | -
beta-glucuronidase reaction product export SKF 104557  (N-Despropyl Ropinirole), periplasmatic | SKF 104557 (N-Despropyl Ropinirole) [cytosol] -> SKF 104557 (N-Despropyl Ropinirole) [periplasm] | several | - | - | -
SKF 104557  (N-Despropyl Ropinirole) diffusion extracellular to periplasm | SKF 104557 (N-Despropyl Ropinirole) [extracellular space] <-> SKF 104557 (N-Despropyl Ropinirole) [periplasm] | several | - | - | -
SKF 96990 Glucuronide diffusion extracellular to periplasm | SKF 96990 Glucuronide [extracellular space] <-> SKF 96990 Glucuronide [periplasm] | several | - | - | -
Glucuronate transport in via proton symport SKF 96990 Glucuronide, periplasmatic | H+ [periplasm] + SKF 96990 Glucuronide [periplasm] -> H+ [cytosol] + SKF 96990 Glucuronide [cytosol] | several | - | - | -
beta-glucuronidase reaction product export SKF 96990, periplasmatic | SKF 96990 [cytosol] -> SKF 96990 [periplasm] | several | - | - | -
SKF 96990 diffusion extracellular to periplasm | SKF 96990 [extracellular space] <-> SKF 96990 [periplasm] | several | - | - | -
SKF 89124 Glucuronide diffusion extracellular to periplasm | SKF 89124 Glucuronide [extracellular space] <-> SKF 89124 Glucuronide [periplasm] | several | - | - | -
Glucuronate transport in via proton symport SKF 89124 Glucuronide, periplasmatic | H+ [periplasm] + SKF 89124 Glucuronide [periplasm] -> H+ [cytosol] + SKF 89124 Glucuronide [cytosol] | several | - | - | -
beta-glucuronidase reaction product export Hydroxy Ropinirole, periplasmatic | Hydroxy Ropinirole [cytosol] -> Hydroxy Ropinirole [periplasm] | several | - | - | -
Hydroxy Ropinirole diffusion extracellular to periplasm | Hydroxy Ropinirole [extracellular space] <-> Hydroxy Ropinirole [periplasm] | several | - | - | -
rosuvastatin-glucuronide diffusion extracellular to periplasm | rosuvastatin-glucuronide [extracellular space] <-> rosuvastatin-glucuronide [periplasm] | several | - | - | -
Glucuronate transport in via proton symport rosuvastatin-glucuronide, periplasmatic | H+ [periplasm] + rosuvastatin-glucuronide [periplasm] -> H+ [cytosol] + rosuvastatin-glucuronide [cytosol] | several | - | - | -
beta-glucuronidase reaction product export rosuvastatin, periplasmatic | rosuvastatin [cytosol] -> rosuvastatin [periplasm] | several | - | - | -
rosuvastatin diffusion extracellular to periplasm | rosuvastatin [extracellular space] <-> rosuvastatin [periplasm] | several | - | - | -
R-6-Hydroxywarfarin Glucuronate diffusion extracellular to periplasm | R-6-Hydroxywarfarin Glucuronate [extracellular space] <-> R-6-Hydroxywarfarin Glucuronate [periplasm] | several | - | - | -
Glucuronate transport in via proton symport R-6-Hydroxywarfarin Glucuronate, periplasmatic | R-6-Hydroxywarfarin Glucuronate [periplasm] + H+ [periplasm] -> R-6-Hydroxywarfarin Glucuronate [cytosol] + H+ [cytosol] | several | - | - | -
beta-glucuronidase reaction product export R-6-Hydroxywarfarin, periplasmatic | R-6-Hydroxywarfarin [cytosol] -> R-6-Hydroxywarfarin [periplasm] | several | - | - | -
R-6-Hydroxywarfarin diffusion extracellular to periplasm | R-6-Hydroxywarfarin [extracellular space] <-> R-6-Hydroxywarfarin [periplasm] | several | - | - | -
R-7-Hydroxy Warfarin Glucuronate diffusion extracellular to periplasm | R-7-Hydroxy Warfarin Glucuronate [extracellular space] <-> R-7-Hydroxy Warfarin Glucuronate [periplasm] | several | - | - | -
Glucuronate transport in via proton symport R-7-Hydroxy Warfarin Glucuronate, periplasmatic | R-7-Hydroxy Warfarin Glucuronate [periplasm] + H+ [periplasm] -> R-7-Hydroxy Warfarin Glucuronate [cytosol] + H+ [cytosol] | several | - | - | -
beta-glucuronidase reaction product export R-7-Hydroxywarfarin, periplasmatic | R-7-Hydroxywarfarin [cytosol] -> R-7-Hydroxywarfarin [periplasm] | several | - | - | -
R-7-Hydroxywarfarin diffusion extracellular to periplasm | R-7-Hydroxywarfarin [extracellular space] <-> R-7-Hydroxywarfarin [periplasm] | several | - | - | -
R-8-Hydroxywarfarin Glucuronate diffusion extracellular to periplasm | R-8-Hydroxywarfarin Glucuronate [extracellular space] <-> R-8-Hydroxywarfarin Glucuronate [periplasm] | several | - | - | -
Glucuronate transport in via proton symport R-8-Hydroxywarfarin Glucuronate, periplasmatic | R-8-Hydroxywarfarin Glucuronate [periplasm] + H+ [periplasm] -> R-8-Hydroxywarfarin Glucuronate [cytosol] + H+ [cytosol] | several | - | - | -
beta-glucuronidase reaction product export R-8-Hydroxywarfarin, periplasmatic | R-8-Hydroxywarfarin [cytosol] -> R-8-Hydroxywarfarin [periplasm] | several | - | - | -
R-8-Hydroxywarfarin diffusion extracellular to periplasm | R-8-Hydroxywarfarin [extracellular space] <-> R-8-Hydroxywarfarin [periplasm] | several | - | - | -
Salicin diffusion extracellular to periplasm | Salicin [extracellular space] <-> Salicin [periplasm] | several | - | - | -
salicin transport via PEP:Pyr PTS, periplasmatic | Phosphoenolpyruvate [cytosol] + Salicin [periplasm] -> Pyruvate [cytosol] + Salicin 6-phosphate [cytosol] | several | - | - | -
D-glucitol diffusion extracellular to periplasm | D-glucitol [extracellular space] <-> D-glucitol [periplasm] | several | - | - | -
D sorbitol transport via PEPPyr PTS, periplasmatic | Phosphoenolpyruvate [cytosol] + D-glucitol [periplasm] -> Pyruvate [cytosol] + D-Sorbitol 6-phosphate [cytosol] | several | - | - | -
beta-glucuronidase reaction product export Sb-611855 (Intermediate Of M3), periplasmatic | Sb-611855 (Intermediate Of M3) [cytosol] -> Sb-611855 (Intermediate Of M3) [periplasm] | several | - | - | -
Sb-611855 (Intermediate Of M3) diffusion extracellular to periplasm | Sb-611855 (Intermediate Of M3) [extracellular space] <-> Sb-611855 (Intermediate Of M3) [periplasm] | several | - | - | -
beta-glucuronidase reaction product export Sb_Y (Intermediate Of M4), periplasmatic | Sb_Y (Intermediate Of M4) [cytosol] -> Sb_Y (Intermediate Of M4) [periplasm] | several | - | - | -
Sb_Y (Intermediate Of M4) diffusion extracellular to periplasm | Sb_Y (Intermediate Of M4) [extracellular space] <-> Sb_Y (Intermediate Of M4) [periplasm] | several | - | - | -